A KEGG organism pathway
Organism: Salinibacter ruber M8 (Prokaryotes > Bacteria > Rhodothermota > Salinibacter)
Derived from the reference map by orthology, which does not show that the pathway is active here.

## Reactions
Propanoyl-CoA <=> Propenoyl-CoA. Propanoyl-CoA + Oxygen <=> Propenoyl-CoA + Hydrogen peroxide (R12356, EC 1.3.3.6). Catalysed by acyl-CoA oxidase: caiA (SRM_01907).
Propenoyl-CoA <=> 3-Hydroxypropionyl-CoA. 3-Hydroxypropionyl-CoA <=> Propenoyl-CoA + H2O (R03045, EC 4.2.1.17). Catalysed by 3-hydroxyacyl-CoA dehydrogenase / enoyl-CoA hydratase / 3-hydroxybutyryl-CoA epimerase: fadJ (SRM_01651).
beta-Alanine => Pantothenate. ATP + (R)-Pantoate + beta-Alanine <=> AMP + Diphosphate + Pantothenate (R02473, EC 6.3.2.1). Catalysed by pantoate--beta-alanine ligase: panC (SRM_01603).
L-Aspartate => beta-Alanine. L-Aspartate <=> beta-Alanine + CO2 (R00489, EC 4.1.1.11). Catalysed by aspartate 1-decarboxylase: panD (SRM_01604).
3-Aminopropanal => beta-Alanine. 3-Aminopropanal + NAD+ + H2O <=> beta-Alanine + NADH + H+ (R00904, EC 1.2.1.3). Catalysed by aldehyde dehydrogenase (NAD+): SRM_01418, aldH (SRM_01649).
4-Aminobutyraldehyde => 4-Aminobutanoate. 4-Aminobutyraldehyde + NAD+ + H2O <=> 4-Aminobutanoate + NADH + H+ (R02549, EC 1.2.1.3). Catalysed by aldehyde dehydrogenase (NAD+): SRM_01418, aldH.

The pathway described above: beta-Alanine metabolism - Salinibacter ruber M8
KEGG pathway srm00410
Class: Metabolism > Metabolism of other amino acids
